A KEGG organism pathway
Organism: Pseudoalteromonas maricaloris DSM 15914 (Prokaryotes > Bacteria > other Gammaproteobacteria > Pseudoalteromonas) (part 2 of 8)
Genes are placed on KEGG's reference pathway by orthology. The organism may not use every step.

[Reaction sequence 6]
2. D-Glucono-1,5-lactone 6-phosphate <=> 6-Phospho-D-gluconate. D-Glucono-1,5-lactone 6-phosphate + H2O <=> 6-Phospho-D-gluconate (R02035, EC 3.1.1.31). Catalysed by 6-phosphogluconolactonase: pgl (R5H13_07335).
3. 6-Phospho-D-gluconate <=> D-Ribulose 5-phosphate. 6-Phospho-D-gluconate + NADP+ <=> D-Ribulose 5-phosphate + CO2 + NADPH + H+ (R01528, EC 1.1.1.44). Catalysed by 6-phosphogluconate dehydrogenase: gndA (R5H13_08895). Alternatively: 6-Phospho-D-gluconate + NAD+ <=> D-Ribulose 5-phosphate + CO2 + NADH + H+ (R10221, EC 1.1.1.343). Catalysed by 6-phosphogluconate dehydrogenase: gndA.
4. D-Ribulose 5-phosphate <=> D-Xylulose 5-phosphate (R01529, EC 5.1.3.1). Catalysed by ribulose-phosphate 3-epimerase: rpe (R5H13_01835).
5. From the product of step 3: D-Ribulose 5-phosphate <=> D-Ribose 5-phosphate. D-Ribose 5-phosphate <=> D-Ribulose 5-phosphate (R01056, EC 5.3.1.6). Catalysed by ribose 5-phosphate isomerase A: rpiA (R5H13_14460).
6. D-Ribose 5-phosphate + D-Xylulose 5-phosphate <=> Sedoheptulose 7-phosphate + D-Glyceraldehyde 3-phosphate. Sedoheptulose 7-phosphate + D-Glyceraldehyde 3-phosphate <=> D-Ribose 5-phosphate + D-Xylulose 5-phosphate (R01641, EC 2.2.1.1). Catalysed by transketolase: R5H13_13320, R5H13_13325, tkt (R5H13_15010).
7. Sedoheptulose 7-phosphate + D-Glyceraldehyde 3-phosphate <=> D-Erythrose 4-phosphate + D-Fructose 6-phosphate (R08575, EC 2.2.1.2). Catalysed by transaldolase: tal (R5H13_14255).
8. D-Erythrose 4-phosphate + D-Xylulose 5-phosphate <=> D-Fructose 6-phosphate + D-Glyceraldehyde 3-phosphate. D-Fructose 6-phosphate + D-Glyceraldehyde 3-phosphate <=> D-Erythrose 4-phosphate + D-Xylulose 5-phosphate (R01067, EC 2.2.1.1). Catalysed by transketolase: R5H13_13320, R5H13_13325, tkt.
9. D-Fructose 6-phosphate <=> alpha-D-Glucose 6-phosphate. alpha-D-Glucose 6-phosphate <=> D-Fructose 6-phosphate (R13199, EC 5.3.1.9). Catalysed by glucose-6-phosphate isomerase: pgi (R5H13_07325).
10. alpha-D-Glucose 6-phosphate <=> beta-D-Glucose 6-phosphate (R02739, EC 5.1.3.15, 5.3.1.9). Catalysed by glucose-6-phosphate 1-epimerase: R5H13_18420; glucose-6-phosphate isomerase: pgi.

[Reaction sequence 7]
1. Pyruvate <=> (S)-2-Acetolactate. (S)-2-Acetolactate + CO2 <=> 2 Pyruvate (R00226, EC 2.2.1.6). Catalysed by acetolactate synthase I/II/III large subunit: ilvG (R5H13_01295), R5H13_21250; acetolactate synthase I/III small subunit: ilvN (R5H13_21255); acetolactate synthase II small subunit: ilvM (R5H13_01300).
2. (S)-2-Acetolactate <=> 3-Hydroxy-3-methyl-2-oxobutanoic acid (R05071, EC 1.1.1.86). Catalysed by ketol-acid reductoisomerase: ilvC (R5H13_11395).
3. 3-Hydroxy-3-methyl-2-oxobutanoic acid => (R)-2,3-Dihydroxy-3-methylbutanoate. (R)-2,3-Dihydroxy-3-methylbutanoate + NADP+ <=> 3-Hydroxy-3-methyl-2-oxobutanoic acid + NADPH + H+ (R04440, EC 1.1.1.86). Catalysed by ketol-acid reductoisomerase: ilvC.
Alternative to steps 2-3: (S)-2-Acetolactate => (R)-2,3-Dihydroxy-3-methylbutanoate. (R)-2,3-Dihydroxy-3-methylbutanoate + NADP+ <=> (S)-2-Acetolactate + NADPH + H+ (R04439, EC 1.1.1.86). Catalysed by ketol-acid reductoisomerase: ilvC.
4. (R)-2,3-Dihydroxy-3-methylbutanoate <=> 3-Methyl-2-oxobutanoic acid. (R)-2,3-Dihydroxy-3-methylbutanoate <=> 3-Methyl-2-oxobutanoic acid + H2O (R04441, EC 4.2.1.9). Catalysed by dihydroxy-acid dehydratase: ilvD (R5H13_01310).
5. 3-Methyl-2-oxobutanoic acid <=> L-Valine. L-Valine + 2-Oxoglutarate <=> 3-Methyl-2-oxobutanoic acid + L-Glutamate (R01214, EC 2.6.1.42). Catalysed by branched-chain amino acid aminotransferase: R5H13_01305, R5H13_07830.
6. New starting compound: 2-Oxobutanoate <=> (S)-2-Aceto-2-hydroxybutanoate. Pyruvate + 2-Oxobutanoate <=> (S)-2-Aceto-2-hydroxybutanoate + CO2 (R08648, EC 2.2.1.6). Catalysed by acetolactate synthase I/II/III large subunit: ilvG, R5H13_21250; acetolactate synthase I/III small subunit: ilvN; acetolactate synthase II small subunit: ilvM.
7. (S)-2-Aceto-2-hydroxybutanoate <=> (R)-3-Hydroxy-3-methyl-2-oxopentanoate (R05069, EC 1.1.1.86). Catalysed by ketol-acid reductoisomerase: ilvC.
8. (R)-3-Hydroxy-3-methyl-2-oxopentanoate => (R)-2,3-Dihydroxy-3-methylpentanoate. (R)-2,3-Dihydroxy-3-methylpentanoate + NADP+ <=> (R)-3-Hydroxy-3-methyl-2-oxopentanoate + NADPH + H+ (R05068, EC 1.1.1.86). Catalysed by ketol-acid reductoisomerase: ilvC.
9. (R)-2,3-Dihydroxy-3-methylpentanoate <=> (S)-3-Methyl-2-oxopentanoic acid. (R)-2,3-Dihydroxy-3-methylpentanoate <=> (S)-3-Methyl-2-oxopentanoic acid + H2O (R05070, EC 4.2.1.9). Catalysed by dihydroxy-acid dehydratase: ilvD.
10. (S)-3-Methyl-2-oxopentanoic acid <=> L-Isoleucine. L-Isoleucine + 2-Oxoglutarate <=> (S)-3-Methyl-2-oxopentanoic acid + L-Glutamate (R02199, EC 2.6.1.42). Catalysed by branched-chain amino acid aminotransferase: R5H13_01305, R5H13_07830.

[Reaction sequence 8]
1. L-Glutamate <=> L-Glutamyl-tRNA(Glu). tRNA(Glu) + L-Glutamate + ATP <=> L-Glutamyl-tRNA(Glu) + Diphosphate + AMP (R05578, EC 6.1.1.17). Catalysed by glutamyl-tRNA synthetase: gltX (R5H13_03675).
2. L-Glutamyl-tRNA(Glu) <=> (S)-4-Amino-5-oxopentanoate. L-Glutamyl-tRNA(Glu) + NADPH + H+ <=> (S)-4-Amino-5-oxopentanoate + tRNA(Glu) + NADP+ (R04109, EC 1.2.1.70). Catalysed by glutamyl-tRNA reductase: hemA (R5H13_04115).
3. (S)-4-Amino-5-oxopentanoate <=> 5-Aminolevulinate. 5-Aminolevulinate <=> (S)-4-Amino-5-oxopentanoate (R02272, EC 5.4.3.8). Catalysed by glutamate-1-semialdehyde 2,1-aminomutase: R5H13_06405, hemL (R5H13_14415).
4. 5-Aminolevulinate <=> Porphobilinogen. 2 5-Aminolevulinate <=> Porphobilinogen + 2 H2O (R00036, EC 4.2.1.24). Catalysed by porphobilinogen synthase: hemB (R5H13_18205).
5. Porphobilinogen <=> Hydroxymethylbilane. 4 Porphobilinogen + H2O <=> Hydroxymethylbilane + 4 Ammonia (R00084, EC 2.5.1.61). Catalysed by hydroxymethylbilane synthase: hemC (R5H13_00430).
6. Hydroxymethylbilane <=> Uroporphyrinogen III. Hydroxymethylbilane <=> Uroporphyrinogen III + H2O (R03165, EC 4.2.1.75). Catalysed by uroporphyrinogen III methyltransferase / synthase: R5H13_00435.
7. Uroporphyrinogen III <=> Coproporphyrinogen III. Uroporphyrinogen III <=> Coproporphyrinogen III + 4 CO2 (R03197, EC 4.1.1.37). Catalysed by uroporphyrinogen decarboxylase: hemE (R5H13_01050).
8. Coproporphyrinogen III <=> Protoporphyrinogen IX. Coproporphyrinogen III + Oxygen <=> Protoporphyrinogen IX + 2 CO2 + 2 H2O (R03220, EC 1.3.3.3). Catalysed by coproporphyrinogen III oxidase: hemF (R5H13_00130). Alternatively: Coproporphyrinogen III + 2 S-Adenosyl-L-methionine <=> Protoporphyrinogen IX + 2 CO2 + 2 L-Methionine + 2 5'-Deoxyadenosine (R06895, EC 1.3.98.3). Catalysed by oxygen-independent coproporphyrinogen III oxidase: hemN (R5H13_01655).
9. Protoporphyrinogen IX <=> Protoporphyrin. Protoporphyrinogen IX + 3 Acceptor <=> Protoporphyrin + 3 Reduced acceptor (R12605, EC 1.3.99.-). Catalysed by protoporphyrinogen IX oxidase: R5H13_14405.
10. Protoporphyrin <=> Heme. Protoporphyrin + Fe2+ <=> Heme + 2 H+ (R00310, EC 4.98.1.1). Catalysed by protoporphyrin/coproporphyrin ferrochelatase: hemH (R5H13_20730).

[Reaction sequence 9]
1. 5-Phospho-alpha-D-ribose 1-diphosphate <=> 1-(5-Phospho-D-ribosyl)-ATP. 1-(5-Phospho-D-ribosyl)-ATP + Diphosphate <=> ATP + 5-Phospho-alpha-D-ribose 1-diphosphate (R01071, EC 2.4.2.17). Catalysed by ATP phosphoribosyltransferase: hisG (R5H13_21150).
2. 1-(5-Phospho-D-ribosyl)-ATP <=> Phosphoribosyl-AMP. 1-(5-Phospho-D-ribosyl)-ATP + H2O <=> Phosphoribosyl-AMP + Diphosphate (R04035, EC 3.6.1.31). Catalysed by phosphoribosyl-AMP cyclohydrolase / phosphoribosyl-ATP pyrophosphohydrolase: hisIE (R5H13_21185).
3. Phosphoribosyl-AMP <=> 5-(5-Phospho-D-ribosylaminoformimino)-1-(5-phosphoribosyl)-imidazole-4-carboxamide. Phosphoribosyl-AMP + H2O <=> 5-(5-Phospho-D-ribosylaminoformimino)-1-(5-phosphoribosyl)-imidazole-4-carboxamide (R04037, EC 3.5.4.19). Catalysed by phosphoribosyl-AMP cyclohydrolase / phosphoribosyl-ATP pyrophosphohydrolase: hisIE.
4. 5-(5-Phospho-D-ribosylaminoformimino)-1-(5-phosphoribosyl)-imidazole-4-carboxamide <=> N-(5'-Phospho-D-1'-ribulosylformimino)-5-amino-1-(5''-phospho-D-ribosyl)-4-imidazolecarboxamide (R04640, EC 5.3.1.16). Catalysed by phosphoribosylformimino-5-aminoimidazole carboxamide ribotide isomerase: R5H13_21175.
5. N-(5'-Phospho-D-1'-ribulosylformimino)-5-amino-1-(5''-phospho-D-ribosyl)-4-imidazolecarboxamide <=> D-erythro-1-(Imidazol-4-yl)glycerol 3-phosphate. N-(5'-Phospho-D-1'-ribulosylformimino)-5-amino-1-(5''-phospho-D-ribosyl)-4-imidazolecarboxamide + L-Glutamine <=> D-erythro-1-(Imidazol-4-yl)glycerol 3-phosphate + 1-(5'-Phosphoribosyl)-5-amino-4-imidazolecarboxamide + L-Glutamate (R04558, EC 4.3.2.10). Catalysed by imidazole glycerol-phosphate synthase subunit HisF: hisF (R5H13_21180); imidazole glycerol-phosphate synthase subunit HisH: hisH (R5H13_21170).
6. D-erythro-1-(Imidazol-4-yl)glycerol 3-phosphate <=> 3-(Imidazol-4-yl)-2-oxopropyl phosphate. D-erythro-1-(Imidazol-4-yl)glycerol 3-phosphate <=> 3-(Imidazol-4-yl)-2-oxopropyl phosphate + H2O (R03457, EC 4.2.1.19). Catalysed by imidazoleglycerol-phosphate dehydratase / histidinol-phosphatase: hisB (R5H13_21165).
7. 3-(Imidazol-4-yl)-2-oxopropyl phosphate <=> L-Histidinol phosphate. L-Histidinol phosphate + 2-Oxoglutarate <=> 3-(Imidazol-4-yl)-2-oxopropyl phosphate + L-Glutamate (R03243, EC 2.6.1.9). Catalysed by histidinol-phosphate aminotransferase: hisC (R5H13_11810), hisC (R5H13_21160).
8. L-Histidinol phosphate <=> L-Histidinol. L-Histidinol phosphate + H2O <=> L-Histidinol + Orthophosphate (R03013, EC 3.1.3.15). Catalysed by imidazoleglycerol-phosphate dehydratase / histidinol-phosphatase: hisB.
9. L-Histidinol <=> L-Histidinal. L-Histidinol + NAD+ <=> L-Histidinal + NADH + H+ (R03012, EC 1.1.1.23). Catalysed by histidinol dehydrogenase: hisD (R5H13_21155).
10. L-Histidinal <=> L-Histidine. L-Histidinal + H2O + NAD+ <=> L-Histidine + NADH + H+ (R01163, EC 1.1.1.23). Catalysed by histidinol dehydrogenase: hisD.

[Reaction sequence 10]
1. alpha-D-Glucose <=> alpha-D-Glucose 6-phosphate. ATP + alpha-D-Glucose <=> ADP + alpha-D-Glucose 6-phosphate (R01786, EC 2.7.1.2). Catalysed by glucokinase: glk (R5H13_07700); glucokinase: R5H13_18875.
2. alpha-D-Glucose 6-phosphate <=> D-Fructose 6-phosphate. Reaction R13199 (pgi), as in step 9 of reaction sequence 6.
3. D-Fructose 6-phosphate <=> D-Fructose 1,6-bisphosphate. ATP + D-Fructose 6-phosphate <=> ADP + D-Fructose 1,6-bisphosphate (R00756, EC 2.7.1.11). Catalysed by 6-phosphofructokinase 1: R5H13_14930.
4. D-Fructose 1,6-bisphosphate <=> Glycerone phosphate + D-Glyceraldehyde 3-phosphate (R01068, EC 4.1.2.13). Catalysed by fructose-bisphosphate aldolase, class II: fba (R5H13_15775).
5. Glycerone phosphate <=> D-Glyceraldehyde 3-phosphate. D-Glyceraldehyde 3-phosphate <=> Glycerone phosphate (R01015, EC 5.3.1.1). Catalysed by triosephosphate isomerase (TIM): tpiA (R5H13_11290).
6. D-Glyceraldehyde 3-phosphate <=> 3-Phospho-D-glyceroyl phosphate. D-Glyceraldehyde 3-phosphate + Orthophosphate + NAD+ <=> 3-Phospho-D-glyceroyl phosphate + NADH + H+ (R01061, EC 1.2.1.12). Catalysed by glyceraldehyde 3-phosphate dehydrogenase (phosphorylating): gap (R5H13_07720), R5H13_07915.
7. 3-Phospho-D-glyceroyl phosphate <=> 3-Phospho-D-glycerate. ATP + 3-Phospho-D-glycerate <=> ADP + 3-Phospho-D-glyceroyl phosphate (R01512, EC 2.7.2.3). Catalysed by phosphoglycerate kinase: R5H13_15780.
8. 3-Phospho-D-glycerate <=> 2-Phospho-D-glycerate. 2-Phospho-D-glycerate <=> 3-Phospho-D-glycerate (R01518, EC 5.4.2.12). Catalysed by 2,3-bisphosphoglycerate-independent phosphoglycerate mutase: gpmM (R5H13_15655).
9. 2-Phospho-D-glycerate <=> Phosphoenolpyruvate. 2-Phospho-D-glycerate <=> Phosphoenolpyruvate + H2O (R00658, EC 4.2.1.11). Catalysed by enolase 1/2/3: eno (R5H13_06070).
10. Phosphoenolpyruvate <=> Pyruvate. ATP + Pyruvate <=> ADP + Phosphoenolpyruvate (R00200, EC 2.7.1.40). Catalysed by pyruvate kinase: pyk (R5H13_08890).

[Reaction sequence 11]
1. L-Aspartate <=> 4-Phospho-L-aspartate. ATP + L-Aspartate <=> ADP + 4-Phospho-L-aspartate (R00480, EC 2.7.2.4). Catalysed by aspartate kinase: lysC (R5H13_07895), R5H13_13680; bifunctional aspartokinase / homoserine dehydrogenase 1: thrA (R5H13_14175); bifunctional aspartokinase / homoserine dehydrogenase 2: metL (R5H13_01770).
2. 4-Phospho-L-aspartate <=> L-Aspartate 4-semialdehyde. L-Aspartate 4-semialdehyde + Orthophosphate + NADP+ <=> 4-Phospho-L-aspartate + NADPH + H+ (R02291, EC 1.2.1.11). Catalysed by aspartate-semialdehyde dehydrogenase: R5H13_06000, asd (R5H13_21290).
3. L-Aspartate 4-semialdehyde <=> (2S,4S)-4-Hydroxy-2,3,4,5-tetrahydrodipicolinate. L-Aspartate 4-semialdehyde + Pyruvate <=> (2S,4S)-4-Hydroxy-2,3,4,5-tetrahydrodipicolinate + H2O (R10147, EC 4.3.3.7). Catalysed by 4-hydroxy-tetrahydrodipicolinate synthase: dapA (R5H13_01275), R5H13_08090, R5H13_20460.
4. (2S,4S)-4-Hydroxy-2,3,4,5-tetrahydrodipicolinate <=> 2,3,4,5-Tetrahydrodipicolinate. 2,3,4,5-Tetrahydrodipicolinate + NAD+ + H2O <=> (2S,4S)-4-Hydroxy-2,3,4,5-tetrahydrodipicolinate + NADH + H+ (R04198, EC 1.17.1.8). Catalysed by 4-hydroxy-tetrahydrodipicolinate reductase: dapB (R5H13_07585). Alternatively: 2,3,4,5-Tetrahydrodipicolinate + NADP+ + H2O <=> (2S,4S)-4-Hydroxy-2,3,4,5-tetrahydrodipicolinate + NADPH + H+ (R04199, EC 1.17.1.8). Catalysed by 4-hydroxy-tetrahydrodipicolinate reductase: dapB.
5. 2,3,4,5-Tetrahydrodipicolinate <=> N-Succinyl-2-L-amino-6-oxoheptanedioate. Succinyl-CoA + 2,3,4,5-Tetrahydrodipicolinate + H2O <=> CoA + N-Succinyl-2-L-amino-6-oxoheptanedioate (R04365, EC 2.3.1.117). Catalysed by 2,3,4,5-tetrahydropyridine-2,6-dicarboxylate N-succinyltransferase: R5H13_01270, dapD (R5H13_12150).
6. N-Succinyl-2-L-amino-6-oxoheptanedioate <=> N-Succinyl-LL-2,6-diaminoheptanedioate. N-Succinyl-LL-2,6-diaminoheptanedioate + 2-Oxoglutarate <=> N-Succinyl-2-L-amino-6-oxoheptanedioate + L-Glutamate (R04475, EC 2.6.1.17). Catalysed by acetylornithine/N-succinyldiaminopimelate aminotransferase: R5H13_01860, R5H13_20600.
7. N-Succinyl-LL-2,6-diaminoheptanedioate <=> LL-2,6-Diaminoheptanedioate. N-Succinyl-LL-2,6-diaminoheptanedioate + H2O <=> Succinate + LL-2,6-Diaminoheptanedioate (R02734, EC 3.5.1.18). Catalysed by succinyl-diaminopimelate desuccinylase: dapE (R5H13_05100), dapE (R5H13_10190), dapE (R5H13_11140).
8. LL-2,6-Diaminoheptanedioate <=> meso-2,6-Diaminoheptanedioate (R02735, EC 5.1.1.7). Catalysed by diaminopimelate epimerase: dapF (R5H13_00400).
9. meso-2,6-Diaminoheptanedioate <=> L-Lysine. meso-2,6-Diaminoheptanedioate <=> L-Lysine + CO2 (R00451, EC 4.1.1.20). Catalysed by diaminopimelate decarboxylase: lysA (R5H13_00405), R5H13_01265.

[Reaction sequence 12 (genes listed for only part of it)]
1. L-Aspartate <=> 4-Phospho-L-aspartate. Reaction R00480 (lysC, R5H13_13680, thrA, metL), as in step 1 of reaction sequence 11.
2. 4-Phospho-L-aspartate <=> L-Aspartate 4-semialdehyde. Reaction R02291 (R5H13_06000, asd), as in step 2 of reaction sequence 11.
3. L-Aspartate 4-semialdehyde <=> L-Homoserine. L-Homoserine + NAD+ <=> L-Aspartate 4-semialdehyde + NADH + H+ (R01773, EC 1.1.1.3). Catalysed by bifunctional aspartokinase / homoserine dehydrogenase 1: thrA; bifunctional aspartokinase / homoserine dehydrogenase 2: metL. Alternatively: L-Homoserine + NADP+ <=> L-Aspartate 4-semialdehyde + NADPH + H+ (R01775, EC 1.1.1.3). Catalysed by bifunctional aspartokinase / homoserine dehydrogenase 1: thrA; bifunctional aspartokinase / homoserine dehydrogenase 2: metL.
4. L-Homoserine <=> O-Succinyl-L-homoserine. Succinyl-CoA + L-Homoserine <=> CoA + O-Succinyl-L-homoserine (R01777, EC 2.3.1.46). Catalysed by homoserine O-acetyltransferase/O-succinyltransferase: R5H13_01200; homoserine O-succinyltransferase/O-acetyltransferase: metA (R5H13_05735).
5. O-Succinyl-L-homoserine <=> L-Cystathionine. O-Succinyl-L-homoserine + L-Cysteine <=> L-Cystathionine + Succinate (R03260, EC 2.5.1.48). Catalysed by cystathionine gamma-synthase: metB (R5H13_01765).
6. From the product of step 3: L-Homoserine <=> O-Phospho-L-homoserine. ATP + L-Homoserine <=> ADP + O-Phospho-L-homoserine (R01771, EC 2.7.1.39). Catalysed by homoserine kinase: thrB (R5H13_14170).
7. O-Phospho-L-homoserine <=> L-Cystathionine. Reaction R13363. No gene is listed for this step.
8. L-Cystathionine <=> L-Homocysteine. L-Cystathionine + H2O <=> L-Homocysteine + Ammonia + Pyruvate (R01286, EC 4.4.1.13). Catalysed by cysteine-S-conjugate beta-lyase: R5H13_07790.
9. L-Homocysteine <=> L-Methionine. 5-Methyltetrahydrofolate + L-Homocysteine <=> Tetrahydrofolate + L-Methionine (R00946, EC 2.1.1.13). Catalysed by 5-methyltetrahydrofolate--homocysteine methyltransferase: metH (R5H13_05745). Alternatively: 5-Methyltetrahydropteroyltri-L-glutamate + L-Homocysteine <=> Tetrahydropteroyltri-L-glutamate + L-Methionine (R04405, EC 2.1.1.14). Catalysed by 5-methyltetrahydropteroyltriglutamate--homocysteine methyltransferase: metE (R5H13_12990), R5H13_22960.

[Reaction sequence 13]
1. Cob(II)yrinate a,c diamide <=> Adenosyl cobyrinate a,c diamide. 2 ATP + 2 Cob(II)yrinate a,c diamide + [Reduced NADPH---hemoprotein reductase] <=> 2 Triphosphate + 2 Adenosyl cobyrinate a,c diamide + [Oxidized NADPH---hemoprotein reductase] (R12184, EC 2.5.1.17). Catalysed by cob(I)alamin adenosyltransferase: cobO (R5H13_14275).
2. Adenosyl cobyrinate a,c diamide <=> Adenosyl cobyrinate hexaamide. Adenosyl cobyrinate a,c diamide + 4 L-Glutamine + 4 ATP + 4 H2O <=> Adenosyl cobyrinate hexaamide + 4 L-Glutamate + 4 Orthophosphate + 4 ADP (R05225, EC 6.3.5.10). Catalysed by adenosylcobyric acid synthase: R5H13_14280.
3. Adenosyl cobyrinate hexaamide <=> Adenosyl cobinamide. ATP + Adenosyl cobyrinate hexaamide + (R)-1-Aminopropan-2-ol <=> ADP + Orthophosphate + Adenosyl cobinamide (R07302, EC 6.3.1.10). Catalysed by adenosylcobinamide-phosphate synthase: R5H13_03865.
4. Adenosyl cobinamide <=> Adenosyl cobinamide phosphate. Adenosyl cobinamide + ATP <=> Adenosyl cobinamide phosphate + ADP (R05221, EC 2.7.1.156). Catalysed by adenosylcobinamide kinase / adenosylcobinamide-phosphate guanylyltransferase: cobU (R5H13_14285). Alternatively: Adenosyl cobinamide + GTP <=> Adenosyl cobinamide phosphate + GDP (R06558, EC 2.7.1.156). Catalysed by adenosylcobinamide kinase / adenosylcobinamide-phosphate guanylyltransferase: cobU.
Alternative to steps 3-4: Adenosyl cobyrinate hexaamide <=> Adenosyl cobinamide phosphate. Adenosyl cobyrinate hexaamide + D-1-Aminopropan-2-ol O-phosphate + ATP <=> Adenosyl cobinamide phosphate + ADP + Orthophosphate (R06529, EC 6.3.1.10). Catalysed by adenosylcobinamide-phosphate synthase: R5H13_03865.
5. Adenosyl cobinamide phosphate <=> Adenosine-GDP-cobinamide. Adenosyl cobinamide phosphate + GTP <=> Adenosine-GDP-cobinamide + Diphosphate (R05222, EC 2.7.7.62). Catalysed by adenosylcobinamide kinase / adenosylcobinamide-phosphate guanylyltransferase: cobU.
6. New starting compound: Dimethylbenzimidazole <=> N1-(5-Phospho-alpha-D-ribosyl)-5,6-dimethylbenzimidazole. Nicotinate D-ribonucleotide + Dimethylbenzimidazole <=> Nicotinate + N1-(5-Phospho-alpha-D-ribosyl)-5,6-dimethylbenzimidazole + H+ (R04148, EC 2.4.2.21). Catalysed by nicotinate-nucleotide--dimethylbenzimidazole phosphoribosyltransferase: cobT (R5H13_14295).
7. N1-(5-Phospho-alpha-D-ribosyl)-5,6-dimethylbenzimidazole <=> alpha-Ribazole. N1-(5-Phospho-alpha-D-ribosyl)-5,6-dimethylbenzimidazole + H2O <=> alpha-Ribazole + Orthophosphate (R04594, EC 3.1.3.73). Catalysed by alpha-ribazole phosphatase: R5H13_14310.
8. Adenosine-GDP-cobinamide + alpha-Ribazole <=> Cobamide coenzyme. Cobamide coenzyme + GMP <=> Adenosine-GDP-cobinamide + alpha-Ribazole (R05223, EC 2.7.8.26). Catalysed by adenosylcobinamide-GDP ribazoletransferase: R5H13_14290.

[Reaction sequence 14]
1. GTP <=> 2,5-Diamino-6-(5-phospho-D-ribosylamino)pyrimidin-4(3H)-one. GTP + 4 H2O <=> Formate + 2,5-Diamino-6-(5-phospho-D-ribosylamino)pyrimidin-4(3H)-one + 2 Orthophosphate (R00425, EC 3.5.4.25). Catalysed by GTP cyclohydrolase II: ribA (R5H13_13700); 3,4-dihydroxy 2-butanone 4-phosphate synthase / GTP cyclohydrolase II: ribBA (R5H13_14140).
2. 2,5-Diamino-6-(5-phospho-D-ribosylamino)pyrimidin-4(3H)-one <=> 5-Amino-6-(5'-phosphoribosylamino)uracil. 2,5-Diamino-6-(5-phospho-D-ribosylamino)pyrimidin-4(3H)-one + H2O <=> 5-Amino-6-(5'-phosphoribosylamino)uracil + Ammonia (R03459, EC 3.5.4.26). Catalysed by diaminohydroxyphosphoribosylaminopyrimidine deaminase / 5-amino-6-(5-phosphoribosylamino)uracil reductase: ribD (R5H13_14150).
3. 5-Amino-6-(5'-phosphoribosylamino)uracil <=> 5-Amino-6-(5'-phospho-D-ribitylamino)uracil. 5-Amino-6-(5'-phospho-D-ribitylamino)uracil + NADP+ <=> 5-Amino-6-(5'-phosphoribosylamino)uracil + NADPH + H+ (R03458, EC 1.1.1.193). Catalysed by diaminohydroxyphosphoribosylaminopyrimidine deaminase / 5-amino-6-(5-phosphoribosylamino)uracil reductase: ribD.
4. 5-Amino-6-(5'-phospho-D-ribitylamino)uracil <=> 5-Amino-6-(1-D-ribitylamino)uracil. 5-Amino-6-(5'-phospho-D-ribitylamino)uracil + H2O <=> 5-Amino-6-(1-D-ribitylamino)uracil + Orthophosphate (R07280, EC 3.1.3.104). Catalysed by FMN hydrolase / 5-amino-6-(5-phospho-D-ribitylamino)uracil phosphatase: R5H13_00385.
5. New starting compound: D-Ribulose 5-phosphate <=> L-3,4-Dihydroxybutan-2-one 4-phosphate. D-Ribulose 5-phosphate <=> L-3,4-Dihydroxybutan-2-one 4-phosphate + Formate (R07281, EC 4.1.99.12). Catalysed by 3,4-dihydroxy 2-butanone 4-phosphate synthase / GTP cyclohydrolase II: ribBA.
6. 5-Amino-6-(1-D-ribitylamino)uracil + L-3,4-Dihydroxybutan-2-one 4-phosphate <=> 6,7-Dimethyl-8-(D-ribityl)lumazine. 5-Amino-6-(1-D-ribitylamino)uracil + L-3,4-Dihydroxybutan-2-one 4-phosphate <=> 6,7-Dimethyl-8-(D-ribityl)lumazine + 2 H2O + Orthophosphate (R04457, EC 2.5.1.78). Catalysed by 6,7-dimethyl-8-ribityllumazine synthase: ribE (R5H13_14135).
7. 6,7-Dimethyl-8-(D-ribityl)lumazine <=> Riboflavin. 2 6,7-Dimethyl-8-(D-ribityl)lumazine <=> Riboflavin + 5-Amino-6-(1-D-ribitylamino)uracil (R00066, EC 2.5.1.9). Catalysed by riboflavin synthase: R5H13_08440, R5H13_14145.
8. Riboflavin <=> FMN. ATP + Riboflavin <=> ADP + FMN (R00549, EC 2.7.1.26). Catalysed by riboflavin kinase / FMN adenylyltransferase: ribF (R5H13_12770).
9. FMN <=> FAD. ATP + FMN <=> Diphosphate + FAD (R00161, EC 2.7.7.2). Catalysed by riboflavin kinase / FMN adenylyltransferase: ribF.

[Reaction sequence 15]
1. L-Leucine <=> 4-Methyl-2-oxopentanoate. L-Leucine + 2-Oxoglutarate <=> 4-Methyl-2-oxopentanoate + L-Glutamate (R01090, EC 2.6.1.42). Catalysed by branched-chain amino acid aminotransferase: R5H13_01305, R5H13_07830.
2. 4-Methyl-2-oxopentanoate + Enzyme N6-(lipoyl)lysine => [Dihydrolipoyllysine-residue (2-methylpropanoyl)transferase] S-(3-methylbutanoyl)dihydrolipoyllysine. 4-Methyl-2-oxopentanoate + Thiamin diphosphate <=> 3-Methyl-1-hydroxybutyl-ThPP + CO2 (R07601, EC 1.2.4.4). Catalysed by 2-oxoisovalerate dehydrogenase E1 component subunit alpha: R5H13_09800; 2-oxoisovalerate dehydrogenase E1 component subunit beta: R5H13_09795. Then: 3-Methyl-1-hydroxybutyl-ThPP + Enzyme N6-(lipoyl)lysine <=> [Dihydrolipoyllysine-residue (2-methylpropanoyl)transferase] S-(3-methylbutanoyl)dihydrolipoyllysine + Thiamin diphosphate (R07602, EC 1.2.4.4). Catalysed by 2-oxoisovalerate dehydrogenase E1 component subunit alpha: R5H13_09800; 2-oxoisovalerate dehydrogenase E1 component subunit beta: R5H13_09795.
3. [Dihydrolipoyllysine-residue (2-methylpropanoyl)transferase] S-(3-methylbutanoyl)dihydrolipoyllysine <=> 3-Methylbutanoyl-CoA + Enzyme N6-(dihydrolipoyl)lysine. 3-Methylbutanoyl-CoA + Enzyme N6-(dihydrolipoyl)lysine <=> CoA + [Dihydrolipoyllysine-residue (2-methylpropanoyl)transferase] S-(3-methylbutanoyl)dihydrolipoyllysine (R04097, EC 2.3.1.168). Catalysed by 2-oxoisovalerate dehydrogenase E2 component (dihydrolipoyl transacylase): R5H13_09790.
4. Enzyme N6-(dihydrolipoyl)lysine <=> Enzyme N6-(lipoyl)lysine. Reaction R07618 (lpdA, R5H13_21980), as in step 6 of reaction sequence 4.
5. From the product of step 3: 3-Methylbutanoyl-CoA <=> 3-Methylcrotonyl-CoA. 3-Methylbutanoyl-CoA + FAD <=> 3-Methylcrotonyl-CoA + FADH2 (R04095, EC 1.3.8.4). Catalysed by isovaleryl-CoA dehydrogenase: R5H13_10470.
6. 3-Methylcrotonyl-CoA <=> 3-Methylglutaconyl-CoA. ATP + 3-Methylcrotonyl-CoA + HCO3- <=> ADP + Orthophosphate + 3-Methylglutaconyl-CoA (R04138, EC 6.4.1.4). Catalysed by 3-methylcrotonyl-CoA carboxylase alpha subunit: R5H13_10485; 3-methylcrotonyl-CoA carboxylase beta subunit: R5H13_10475.
7. 3-Methylglutaconyl-CoA <=> (S)-3-Hydroxy-3-methylglutaryl-CoA. (S)-3-Hydroxy-3-methylglutaryl-CoA <=> 3-Methylglutaconyl-CoA + H2O (R02085, EC 4.2.1.18). Catalysed by methylglutaconyl-CoA hydratase: R5H13_10480.
8. (S)-3-Hydroxy-3-methylglutaryl-CoA <=> Acetoacetate. (S)-3-Hydroxy-3-methylglutaryl-CoA <=> Acetyl-CoA + Acetoacetate (R01360, EC 4.1.3.4). Catalysed by hydroxymethylglutaryl-CoA lyase: R5H13_10490.

[Reaction sequence 16]
1. Chorismate <=> 4-Hydroxybenzoate. 4-Hydroxybenzoate + Pyruvate <=> Chorismate (R01302, EC 4.1.3.40). Catalysed by chorismate lyase: R5H13_15330.
2. 4-Hydroxybenzoate + all-trans-Polyprenyl diphosphate <=> 4-Hydroxy-3-polyprenylbenzoate. all-trans-Polyprenyl diphosphate + 4-Hydroxybenzoate <=> 4-Hydroxy-3-polyprenylbenzoate + Diphosphate (R05000, EC 2.5.1.39). Catalysed by 4-hydroxybenzoate polyprenyltransferase: ubiA (R5H13_15325).
3. 4-Hydroxy-3-polyprenylbenzoate <=> 2-Polyprenylphenol. 2-Polyprenylphenol + CO2 <=> 4-Hydroxy-3-polyprenylbenzoate (R04985, EC 4.1.1.98). Catalysed by 4-hydroxy-3-polyprenylbenzoate decarboxylase: ubiD (R5H13_00460); flavin prenyltransferase: R5H13_02905.
4. 2-Polyprenylphenol <=> 2-Polyprenyl-6-hydroxyphenol. 2-Polyprenylphenol + NADPH + H+ + Oxygen <=> 2-Polyprenyl-6-hydroxyphenol + NADP+ + H2O (R08768, EC 1.14.13.240). Catalysed by 2-polyprenylphenol 6-hydroxylase: R5H13_04245.
5. 2-Polyprenyl-6-hydroxyphenol <=> 2-Polyprenyl-6-methoxyphenol. 2-Polyprenyl-6-hydroxyphenol + S-Adenosyl-L-methionine <=> 2-Polyprenyl-6-methoxyphenol + S-Adenosyl-L-homocysteine (R08769, EC 2.1.1.222). Catalysed by 2-polyprenyl-6-hydroxyphenyl methylase / 3-demethylubiquinone-9 3-methyltransferase: ubiG (R5H13_08965).
6. 2-Polyprenyl-6-methoxyphenol <=> 2-Methoxy-6-all-trans-polyprenyl-1,4-benzoquinol. 2-Polyprenyl-6-methoxyphenol + Oxygen <=> 2-Methoxy-6-all-trans-polyprenyl-1,4-benzoquinol + H2O (R12658, EC 1.14.13.-). Catalysed by 2-octaprenyl-6-methoxyphenol hydroxylase: ubiH (R5H13_04240).
7. 2-Methoxy-6-all-trans-polyprenyl-1,4-benzoquinol <=> 5-Methoxy-2-methyl-3-(all-trans-polyprenyl)benzene-1,4-diol. S-Adenosyl-L-methionine + 2-Methoxy-6-all-trans-polyprenyl-1,4-benzoquinol <=> S-Adenosyl-L-homocysteine + 5-Methoxy-2-methyl-3-(all-trans-polyprenyl)benzene-1,4-diol (R09737, EC 2.1.1.201). Catalysed by demethylmenaquinone methyltransferase / 2-methoxy-6-polyprenyl-1,4-benzoquinol methylase: ubiE (R5H13_18160).
8. 5-Methoxy-2-methyl-3-(all-trans-polyprenyl)benzene-1,4-diol <=> 3-Demethylubiquinol. 5-Methoxy-2-methyl-3-(all-trans-polyprenyl)benzene-1,4-diol + Reduced acceptor + Oxygen <=> 3-Demethylubiquinol + Acceptor + H2O (R12067, EC 1.14.99.60). Catalysed by 3-demethoxyubiquinol 3-hydroxylase: R5H13_04020.
9. 3-Demethylubiquinol <=> Ubiquinol. S-Adenosyl-L-methionine + 3-Demethylubiquinol <=> S-Adenosyl-L-homocysteine + Ubiquinol (R12657, EC 2.1.1.64). Catalysed by 2-polyprenyl-6-hydroxyphenyl methylase / 3-demethylubiquinone-9 3-methyltransferase: ubiG.

[Reaction sequence 17]
1. ADP <=> dADP. dADP + Thioredoxin disulfide + H2O <=> Thioredoxin + ADP (R02017, EC 1.17.4.1). Catalysed by ribonucleoside-diphosphate reductase alpha chain: nrdA (R5H13_08955); ribonucleoside-diphosphate reductase beta chain: nrdB (R5H13_08950).
2. dADP <=> dATP. ATP + dADP <=> ADP + dATP (R01137, EC 2.7.4.6). Catalysed by nucleoside-diphosphate kinase: ndk (R5H13_03180).
3. New starting compound: GDP <=> dGDP. dGDP + Thioredoxin disulfide + H2O <=> GDP + Thioredoxin (R02019, EC 1.17.4.1). Catalysed by ribonucleoside-diphosphate reductase alpha chain: nrdA; ribonucleoside-diphosphate reductase beta chain: nrdB.
4. dGDP <=> dGTP. ATP + dGDP <=> ADP + dGTP (R01857, EC 2.7.4.6). Catalysed by nucleoside-diphosphate kinase: ndk.
5. New starting compound: CDP <=> dCDP. dCDP + Thioredoxin disulfide + H2O <=> Thioredoxin + CDP (R02024, EC 1.17.4.1). Catalysed by ribonucleoside-diphosphate reductase alpha chain: nrdA; ribonucleoside-diphosphate reductase beta chain: nrdB.
6. dCDP <=> dCTP. ATP + dCDP <=> ADP + dCTP (R02326, EC 2.7.4.6). Catalysed by nucleoside-diphosphate kinase: ndk.
7. New starting compound: UDP <=> dUDP. dUDP + Thioredoxin disulfide + H2O <=> Thioredoxin + UDP (R02018, EC 1.17.4.1). Catalysed by ribonucleoside-diphosphate reductase alpha chain: nrdA; ribonucleoside-diphosphate reductase beta chain: nrdB.
8. dUDP <=> dUTP. ATP + dUDP <=> ADP + dUTP (R02331, EC 2.7.4.6). Catalysed by nucleoside-diphosphate kinase: ndk.

[Reaction sequence 18]
1. Oxaloacetate <=> Phosphoenolpyruvate. ATP + Oxaloacetate <=> ADP + Phosphoenolpyruvate + CO2 (R00341, EC 4.1.1.49). Catalysed by phosphoenolpyruvate carboxykinase (ATP): R5H13_17585.

This pathway is Metabolic pathways - Pseudoalteromonas maricaloris DSM 15914.
KEGG pathway pmaz01100
